Pathway: One carbon pool by folate - Pseudomonas putida ND6
KEGG pathway ppi00670
Organism: Pseudomonas putida ND6 (Prokaryotes > Bacteria > other Gammaproteobacteria > Pseudomonas)
Derived from the reference map by orthology, which does not show that the pathway is active here.
Class: Metabolism > Metabolism of cofactors and vitamins

[Betaine biosynthesis, choline => betaine (module M00555, complete in this genome)]
1. Choline => Betaine aldehyde. Choline + Acceptor <=> Betaine aldehyde + Reduced acceptor (R01025, EC 1.1.99.1). Catalysed by choline dehydrogenase: YSA_04239.
2. Betaine aldehyde => Betaine. Betaine aldehyde + NAD+ + H2O <=> Betaine + NADH + 2 H+ (R02565, EC 1.2.1.8). Catalysed by betaine-aldehyde dehydrogenase: YSA_04237, YSA_06488. Alternatively: Betaine aldehyde + NADP+ + H2O <=> Betaine + NADPH + 2 H+ (R02566, EC 1.2.1.8). Catalysed by betaine-aldehyde dehydrogenase: YSA_04237, YSA_06488.

[C1-unit interconversion, prokaryotes (module M00140, partly present)]
1. Tetrahydrofolate <=> 5,10-Methylenetetrahydrofolate. 5,10-Methylenetetrahydrofolate + Glycine + H2O <=> Tetrahydrofolate + L-Serine (R00945, EC 2.1.2.1). Catalysed by glycine hydroxymethyltransferase: YSA_05657, YSA_06408.
2. 5,10-Methylenetetrahydrofolate <=> 5,10-Methenyltetrahydrofolate. 5,10-Methylenetetrahydrofolate + NADP+ <=> 5,10-Methenyltetrahydrofolate + NADPH (R01220, EC 1.5.1.5). Catalysed by methylenetetrahydrofolate dehydrogenase (NADP+) / methenyltetrahydrofolate cyclohydrolase: YSA_01235.
3. 5,10-Methenyltetrahydrofolate <=> 10-Formyltetrahydrofolate. 5,10-Methenyltetrahydrofolate + H2O <=> 10-Formyltetrahydrofolate + H+ (R01655, EC 3.5.4.9). Catalysed by methylenetetrahydrofolate dehydrogenase (NADP+) / methenyltetrahydrofolate cyclohydrolase: YSA_01235.
4. 10-Formyltetrahydrofolate <=> Tetrahydrofolate. Reaction R00943. No gene is listed for this step.

[Methionine degradation (module M00035, partly present)]
1. L-Methionine => S-Adenosyl-L-methionine. Orthophosphate + Diphosphate + S-Adenosyl-L-methionine <=> ATP + L-Methionine + H2O (R00177, EC 2.5.1.6). Catalysed by S-adenosylmethionine synthetase: YSA_04029.
2. S-Adenosyl-L-methionine => S-Adenosyl-L-homocysteine. S-Adenosyl-L-methionine + DNA cytosine <=> S-Adenosyl-L-homocysteine + 5-Methylcytosine in DNA (R04858, EC 2.1.1.37). Catalysed by DNA (cytosine-5)-methyltransferase 1: YSA_09177.
3. S-Adenosyl-L-homocysteine => L-Homocysteine. S-Adenosyl-L-homocysteine + H2O <=> Adenosine + L-Homocysteine (R00192, EC 3.13.2.1). Catalysed by adenosylhomocysteinase: YSA_04052.
4. L-Serine + L-Homocysteine => L-Cystathionine. Reaction R01290. No gene is listed for this step.

[Further reactions]
- L-Cystathionine => L-Cysteine. L-Cystathionine + H2O <=> L-Cysteine + Ammonia + 2-Oxobutanoate (R01001, EC 4.4.1.1). Catalysed by cystathionine gamma-lyase: YSA_07716.
- 5-Methyltetrahydrofolate <=> Tetrahydrofolate. 5-Methyltetrahydrofolate + L-Homocysteine <=> Tetrahydrofolate + L-Methionine (R00946, EC 2.1.1.13). Catalysed by 5-methyltetrahydrofolate--homocysteine methyltransferase: YSA_01079.
- Tetrahydrofolate <=> 5,10-Methylenetetrahydrofolate. [Protein]-S8-aminomethyldihydrolipoyllysine + Tetrahydrofolate <=> Dihydrolipoylprotein + 5,10-Methylenetetrahydrofolate + Ammonia (R04125, EC 2.1.2.10). Catalysed by glycine cleavage system T protein (aminomethyltransferase): YSA_04518, YSA_07056.
- 5,10-Methylenetetrahydrofolate <=> Dihydrofolate. dUMP + 5,10-Methylenetetrahydrofolate <=> Dihydrofolate + dTMP (R02101, EC 2.1.1.45). Catalysed by thymidylate synthase: YSA_04412.
- Dihydrofolate <=> Tetrahydrofolate. Tetrahydrofolate + NAD+ <=> Dihydrofolate + NADH + H+ (R00936, EC 1.5.1.3). Catalysed by dihydrofolate reductase: YSA_04399; dihydromonapterin reductase / dihydrofolate reductase: YSA_03200.
- Dihydrofolate <=> Tetrahydrofolate. Tetrahydrofolate + NADP+ <=> Dihydrofolate + NADPH + H+ (R00939, EC 1.5.1.3). Catalysed by dihydrofolate reductase: YSA_04399; dihydromonapterin reductase / dihydrofolate reductase: YSA_03200.
- 5,10-Methylenetetrahydrofolate => 5-Methyltetrahydrofolate. 5-Methyltetrahydrofolate + NAD+ <=> 5,10-Methylenetetrahydrofolate + NADH + H+ (R07168, EC 1.5.1.54). Catalysed by methylenetetrahydrofolate reductase (NADH): YSA_04054.
- 5,10-Methenyltetrahydrofolate => Folinic acid. Folinic acid <=> 5,10-Methenyltetrahydrofolate + H2O (R02300, EC 2.1.2.10). Catalysed by glycine cleavage system T protein (aminomethyltransferase): YSA_04518, YSA_07056.
- Folinic acid => 5,10-Methenyltetrahydrofolate. ATP + Folinic acid + H+ <=> ADP + Orthophosphate + 5,10-Methenyltetrahydrofolate (R02301, EC 6.3.3.2). Catalysed by 5-formyltetrahydrofolate cyclo-ligase: YSA_04537.
- 5,10-Methenyltetrahydrofolate => Tetrahydrofolate. 5'-Phosphoribosylglycinamide + 5,10-Methenyltetrahydrofolate + H2O <=> 5'-Phosphoribosyl-N-formylglycinamide + Tetrahydrofolate (R04326, EC 2.1.2.2). Catalysed by phosphoribosylglycinamide formyltransferase 1: YSA_02450.
- 10-Formyltetrahydrofolate => Tetrahydrofolate. 10-Formyltetrahydrofolate + H2O <=> Formate + Tetrahydrofolate (R00944, EC 3.5.1.10). Catalysed by formyltetrahydrofolate deformylase: YSA_02930, YSA_05666.
- 10-Formyltetrahydrofolate <=> Tetrahydrofolate. 10-Formyltetrahydrofolate + 5'-Phosphoribosylglycinamide <=> Tetrahydrofolate + 5'-Phosphoribosyl-N-formylglycinamide (R04325, EC 2.1.2.2). Catalysed by phosphoribosylglycinamide formyltransferase 1: YSA_02450.
- 10-Formyltetrahydrofolate <=> Tetrahydrofolate. 10-Formyltetrahydrofolate + 1-(5'-Phosphoribosyl)-5-amino-4-imidazolecarboxamide <=> Tetrahydrofolate + 1-(5'-Phosphoribosyl)-5-formamido-4-imidazolecarboxamide (R04560, EC 2.1.2.3). Catalysed by phosphoribosylaminoimidazolecarboxamide formyltransferase / IMP cyclohydrolase: YSA_03754.
- Folate => Tetrahydrofolate. Tetrahydrofolate + 2 NAD+ <=> Folate + 2 NADH + 2 H+ (R00937, EC 1.5.1.3). Catalysed by dihydrofolate reductase: YSA_04399.
- Folate => Tetrahydrofolate. Tetrahydrofolate + 2 NADP+ <=> Folate + 2 NADPH + 2 H+ (R00940, EC 1.5.1.3). Catalysed by dihydrofolate reductase: YSA_04399.
- Folate <=> Dihydrofolate. Dihydrofolate + NAD+ <=> Folate + NADH + H+ (R02235, EC 1.5.1.3). Catalysed by dihydrofolate reductase: YSA_04399.
- Folate <=> Dihydrofolate. Dihydrofolate + NADP+ <=> Folate + NADPH + H+ (R02236, EC 1.5.1.3). Catalysed by dihydrofolate reductase: YSA_04399.

[Other genes on the map]
- YSA_04514: glycine dehydrogenase [K00281; EC 1.4.4.2]
- YSA_07060: glycine dehydrogenase [K00281; EC 1.4.4.2]
- YSA_04970: Lpd3 [K00382; EC 1.8.1.4]
- YSA_07988: dihydrolipoamide dehydrogenase [K00382; EC 1.8.1.4]
- YSA_08443: Dihydrolipoamide dehydrogenase [K00382; EC 1.8.1.4]
- YSA_04516: glycine cleavage system protein H [K02437]
- YSA_07061: glycine cleavage system protein H [K02437]

[Modules complete in this genome]
- Betaine biosynthesis, choline => betaine (M00555)
- Glycine cleavage system (M00621)
